# Cardiolipin Biosynthesis CL(10:0/i-12:0/14:0/i-19:0) (SMP0180182)

Organism: Homo sapiens
Category: Metabolite Pathway / Metabolic

## Reactions among these elements
1. Dihydroxyacetone phosphate + NADH => Glycerol 3-phosphate + NAD; catalysed by Glycerol-3-phosphate dehydrogenase [NAD(+)], cytoplasmic (GPD1)
2. Decanoyl-CoA + Glycerol 3-phosphate => Coenzyme A + LysoPA(10:0/0:0); catalysed by Glycerol-3-phosphate acyltransferase (GPAM), glycerol-3-phosphate acyltransferase
3. LysoPA(10:0/0:0) + Isododecanoyl-CoA => Coenzyme A + PA(10:0/i-12:0); catalysed by 1-Acyl-sn-glycerol-3-phosphate acyltransferase epsilon

## Proteins
Glycerol-3-phosphate dehydrogenase [NAD(+)], cytoplasmic (GPD1, P21695); 1-Acyl-sn-glycerol-3-phosphate acyltransferase epsilon (AGPAT5, Q9NUQ2); Phosphatidate cytidylyltransferase 2 (CDS2, O95674); CDP-diacylglycerol--glycerol-3-phosphate 3-phosphatidyltransferase, mitochondrial (PGS1, Q32NB8); Phosphatidylglycerophosphatase and protein-tyrosine phosphatase 1 (PTPMT1, Q8WUK0); Cardiolipin synthase (CRLS1, Q9UJA2); Glycerol-3-phosphate acyltransferase

## Genes in the diagram
GPAM

## Metabolites
Coenzyme A; Cytidine monophosphate; Cytidine triphosphate; Decanoyl-CoA; Dihydroxyacetone phosphate; Glycerol 3-phosphate; Hydrogen Ion; Isododecanoyl-CoA; LysoPA(10:0/0:0); NAD; NADH; PA(10:0/i-12:0); PG(16:0/16:0); Phosphate; Pyrophosphate; Water

## Description
Cardiolipin (CL) is an important component of the inner mitochondrial membrane where it constitutes about 20% of the total lipid composition. It is essential for the optimal function of numerous enzymes that are involved in mitochondrial energy metabolism (Wikipedia). Cardiolipin biosynthesis occurs mainly in the mitochondria, but there also exists an alternative synthesis route for CDP-diacylglycerol that takes place in the endoplasmic reticulum. This second route may supplement this pathway. All membrane-localized enzymes are coloured dark green in the image. First, dihydroxyacetone phosphate (or glycerone phosphate) from glycolysis is used by the cytosolic enzyme glycerol-3-phosphate dehydrogenase [NAD(+)] to synthesize sn-glycerol 3-phosphate. Second, the mitochondrial outer membrane enzyme glycerol-3-phosphate acyltransferase esterifies an acyl-group to the sn-1 position of sn-glycerol 3-phosphate to form 1-acyl-sn-glycerol 3-phosphate (lysophosphatidic acid or LPA). Third, the enzyme 1-acyl-sn-glycerol-3-phosphate acyltransferase converts LPA into phosphatidic acid (PA or 1,2-diacyl-sn-glycerol 3-phosphate) by esterifying an acyl-group to the sn-2 position of the glycerol backbone. PA is then transferred to the inner mitochondrial membrane to continue cardiolipin synthesis. Fourth, magnesium-dependent phosphatidate cytidylyltransferase catalyzes the conversion of PA into CDP-diacylglycerol. Fifth, CDP-diacylglycerol--glycerol-3-phosphate 3-phosphatidyltransferase synthesizes phosphatidylglycerophosphate (PGP). Sixth, phosphatidylglycerophosphatase and protein-tyrosine phosphatase dephosphorylates PGP to form phosphatidylglycerol (PG). Last, cardiolipin synthase catalyzes the synthesis of cardiolipin by transferring a phosphatidyl group from a second CDP-diacylglycerol to PG. It requires a divalent metal cation cofactor.

## References
PMID 16678169, PMID 21173190, PMID 22409430, PMID 16460752, PMID 24549054, PMID 7772607, PMID 14702039, PMID 17974005